Transport, periplasmatic in Escherichia coli 541 1 (part 2 of 6)
Subsystem of AGORA2 Escherichia coli 541 1, a genome-scale metabolic model of Escherichia coli 541 1, version 2.01. It holds 1156 reactions.

- 2-Oxoglutarate [extracellular space] <=> 2-Oxoglutarate [periplasm]. 2-Oxoglutarate diffusion extracellular to periplasm, no gene assigned.
- 2-Oxoglutarate [periplasm] + H+ [periplasm] <=> 2-Oxoglutarate [cytosol] + H+ [cytosol]. 2-oxoglutarate reversible transport via symport, periplasmatic, no gene assigned.
- L-alanyl-L-aspartate [extracellular space] <=> L-alanyl-L-aspartate [periplasm]. L-alanyl-L-aspartate diffusion extracellular to periplasm, no gene assigned.
- L-alanyl-L-aspartate [periplasm] + ATP [cytosol] + H2O [cytosol] => ADP [cytosol] + L-alanyl-L-aspartate [cytosol] + H+ [cytosol] + phosphate [cytosol]. L-alanyl-L-aspartate transport via ABC system, periplasmatic, no gene assigned.
- L-alanyl-L-glutamine [extracellular space] <=> L-alanyl-L-glutamine [periplasm]. L-alanyl-L-glutamine diffusion extracellular to periplasm, no gene assigned.
- L-alanyl-L-glutamine [periplasm] + ATP [cytosol] + H2O [cytosol] => ADP [cytosol] + L-alanyl-L-glutamine [cytosol] + H+ [cytosol] + phosphate [cytosol]. L-alanyl-L-glutamine transport via ABC system, periplasmatic, no gene assigned.
- L-alanyl-L-glutamate [extracellular space] <=> L-alanyl-L-glutamate [periplasm]. L-alanyl-L-glutamate diffusion extracellular to periplasm, no gene assigned.
- L-alanyl-L-glutamate [periplasm] + ATP [cytosol] + H2O [cytosol] => ADP [cytosol] + L-alanyl-L-glutamate [cytosol] + H+ [cytosol] + phosphate [cytosol]. L-alanyl-L-glutamate transport via ABC system, periplasmatic, no gene assigned.
- L-alanylglycine [extracellular space] <=> L-alanylglycine [periplasm]. L-alanylglycine diffusion extracellular to periplasm, no gene assigned.
- L-alanylglycine [periplasm] + ATP [cytosol] + H2O [cytosol] => ADP [cytosol] + L-alanylglycine [cytosol] + H+ [cytosol] + phosphate [cytosol]. L-alanylglycine transport via ABC system, periplasmatic, no gene assigned.
- L-alanyl-L-histidine [extracellular space] <=> L-alanyl-L-histidine [periplasm]. L-alanyl-L-histidine diffusion extracellular to periplasm, no gene assigned.
- L-alanyl-L-histidine [periplasm] + ATP [cytosol] + H2O [cytosol] => ADP [cytosol] + L-alanyl-L-histidine [cytosol] + H+ [cytosol] + phosphate [cytosol]. L-alanyl-L-histidine transport via ABC system, periplasmatic, no gene assigned.
- L-alanyl-L-leucine [extracellular space] <=> L-alanyl-L-leucine [periplasm]. L-alanyl-L-leucine diffusion extracellular to periplasm, no gene assigned.
- L-alanyl-L-leucine [periplasm] + ATP [cytosol] + H2O [cytosol] => ADP [cytosol] + L-alanyl-L-leucine [cytosol] + H+ [cytosol] + phosphate [cytosol]. L-alanyl-L-leucine transport via ABC system, periplasmatic, no gene assigned.
- L-alanyl-L-threonine [extracellular space] <=> L-alanyl-L-threonine [periplasm]. L-alanyl-L-threonine diffusion extracellular to periplasm, no gene assigned.
- L-alanyl-L-threonine [periplasm] + ATP [cytosol] + H2O [cytosol] => ADP [cytosol] + L-alanyl-L-threonine [cytosol] + H+ [cytosol] + phosphate [cytosol]. L-alanyl-L-threonine transport via ABC system, periplasmatic, no gene assigned.
- D-alanine [extracellular space] <=> D-alanine [periplasm]. D-alanine diffusion extracellular to periplasm, no gene assigned.
- D-alanine [periplasm] + H+ [periplasm] <=> D-alanine [cytosol] + H+ [cytosol]. D-Alanine Transport via Proton Symport, periplasmatic, no gene assigned.
- L-alanine [extracellular space] <=> L-alanine [periplasm]. L-alanine diffusion extracellular to periplasm, no gene assigned.
- L-alanine [periplasm] <=> L-alanine [cytosol]. Transport of Alanine via Pat4, periplasmatic, no gene assigned.
- L-alanine [periplasm] + H+ [periplasm] => L-alanine [cytosol] + H+ [cytosol]. L-alanine transport in via proton symport, periplasmatic, no gene assigned.
- Allantoin [extracellular space] <=> Allantoin [periplasm]. Allantoin diffusion extracellular to periplasm, no gene assigned.
- Allantoin [periplasm] + H+ [periplasm] <=> Allantoin [cytosol] + H+ [cytosol]. Allatoin transport in via proton symport, periplasmatic, no gene assigned.
- 4-Hydroxyalprazolam Glucuronide [extracellular space] <=> 4-Hydroxyalprazolam Glucuronide [periplasm]. 4-Hydroxyalprazolam Glucuronide diffusion extracellular to periplasm, no gene assigned.
- 4-Hydroxyalprazolam Glucuronide [periplasm] + H+ [periplasm] => 4-Hydroxyalprazolam Glucuronide [cytosol] + H+ [cytosol]. Glucuronate transport in via proton symport 4-Hydroxyalprazolam Glucuronide, periplasmatic, no gene assigned.
- 4-Hydroxyalprazolam [cytosol] => 4-Hydroxyalprazolam [periplasm]. beta-glucuronidase reaction product export 4-Hydroxyalprazolam, periplasmatic, no gene assigned.
- 4-Hydroxyalprazolam [extracellular space] <=> 4-Hydroxyalprazolam [periplasm]. 4-Hydroxyalprazolam diffusion extracellular to periplasm, no gene assigned.
- Alpha-Hydroxyalprazolam Glucuronide [extracellular space] <=> Alpha-Hydroxyalprazolam Glucuronide [periplasm]. Alpha-Hydroxyalprazolam Glucuronide diffusion extracellular to periplasm, no gene assigned.
- Alpha-Hydroxyalprazolam Glucuronide [periplasm] + H+ [periplasm] => Alpha-Hydroxyalprazolam Glucuronide [cytosol] + H+ [cytosol]. Glucuronate transport in via proton symport Alpha-Hydroxyalprazolam Glucuronide, periplasmatic, no gene assigned.
- Alpha-Hydroxyalprazolam [cytosol] => Alpha-Hydroxyalprazolam [periplasm]. beta-glucuronidase reaction product export Alpha-Hydroxyalprazolam, periplasmatic, no gene assigned.
- Alpha-Hydroxyalprazolam [extracellular space] <=> Alpha-Hydroxyalprazolam [periplasm]. Alpha-Hydroxyalprazolam diffusion extracellular to periplasm, no gene assigned.
- Desmethylalfentanil Glucuronide (AM14 Glucuronide) [extracellular space] <=> Desmethylalfentanil Glucuronide (AM14 Glucuronide) [periplasm]. Desmethylalfentanil Glucuronide (AM14 Glucuronide) diffusion extracellular to periplasm, no gene assigned.
- Desmethylalfentanil Glucuronide (AM14 Glucuronide) [periplasm] + H+ [periplasm] => Desmethylalfentanil Glucuronide (AM14 Glucuronide) [cytosol] + H+ [cytosol]. Glucuronate transport in via proton symport Desmethylalfentanil Glucuronide (AM14 Glucuronide), periplasmatic, no gene assigned.
- Desmethylalfentanil (AM14) [cytosol] => Desmethylalfentanil (AM14) [periplasm]. beta-glucuronidase reaction product export Desmethylalfentanil (AM14), periplasmatic, no gene assigned.
- Desmethylalfentanil (AM14) [extracellular space] <=> Desmethylalfentanil (AM14) [periplasm]. Desmethylalfentanil (AM14) diffusion extracellular to periplasm, no gene assigned.
- AM1c (cyclosporine) [cytosol] => AM1c (cyclosporine) [periplasm]. beta-glucuronidase reaction product export AM1c (cyclosporine), periplasmatic, no gene assigned.
- AM1c (cyclosporine) [extracellular space] <=> AM1c (cyclosporine) [periplasm]. AM1c (cyclosporine) diffusion extracellular to periplasm, no gene assigned.
- AM1c-glucuronide (cyclosporine) [extracellular space] <=> AM1c-glucuronide (cyclosporine) [periplasm]. AM1c-glucuronide (cyclosporine) diffusion extracellular to periplasm, no gene assigned.
- AM1c-glucuronide (cyclosporine) [periplasm] + H+ [periplasm] => AM1c-glucuronide (cyclosporine) [cytosol] + H+ [cytosol]. Glucuronate transport in via proton symport AM1c-glucuronide (cyclosporine), periplasmatic, no gene assigned.
- N-(4-Hydroxyphenyl)Propanamide Glucuronide (AM5 Glucuronide) [extracellular space] <=> N-(4-Hydroxyphenyl)Propanamide Glucuronide (AM5 Glucuronide) [periplasm]. N-(4-Hydroxyphenyl)Propanamide Glucuronide (AM5 Glucuronide) diffusion extracellular to periplasm, no gene assigned.
- N-(4-Hydroxyphenyl)Propanamide Glucuronide (AM5 Glucuronide) [periplasm] + H+ [periplasm] => N-(4-Hydroxyphenyl)Propanamide Glucuronide (AM5 Glucuronide) [cytosol] + H+ [cytosol]. Glucuronate transport in via proton symport N-(4-Hydroxyphenyl)Propanamide Glucuronide (AM5 Glucuronide), periplasmatic, no gene assigned.
- N-(4-Hydroxyphenyl)Propanamide (AM5) [cytosol] => N-(4-Hydroxyphenyl)Propanamide (AM5) [periplasm]. beta-glucuronidase reaction product export N-(4-Hydroxyphenyl)Propanamide (AM5), periplasmatic, no gene assigned.
- N-(4-Hydroxyphenyl)Propanamide (AM5) [extracellular space] <=> N-(4-Hydroxyphenyl)Propanamide (AM5) [periplasm]. N-(4-Hydroxyphenyl)Propanamide (AM5) diffusion extracellular to periplasm, no gene assigned.
- Desmethylnoralfentanil Glucuronide (AM6 Glucuronide) [extracellular space] <=> Desmethylnoralfentanil Glucuronide (AM6 Glucuronide) [periplasm]. Desmethylnoralfentanil Glucuronide (AM6 Glucuronide) diffusion extracellular to periplasm, no gene assigned.
- Desmethylnoralfentanil Glucuronide (AM6 Glucuronide) [periplasm] + H+ [periplasm] => Desmethylnoralfentanil Glucuronide (AM6 Glucuronide) [cytosol] + H+ [cytosol]. Glucuronate transport in via proton symport Desmethylnoralfentanil Glucuronide (AM6 Glucuronide), periplasmatic, no gene assigned.
- Desmethylnoralfentanil (AM6) [cytosol] => Desmethylnoralfentanil (AM6) [periplasm]. beta-glucuronidase reaction product export Desmethylnoralfentanil (AM6), periplasmatic, no gene assigned.
- Desmethylnoralfentanil (AM6) [extracellular space] <=> Desmethylnoralfentanil (AM6) [periplasm]. Desmethylnoralfentanil (AM6) diffusion extracellular to periplasm, no gene assigned.
- Carboxylamiodarone Glucuronide (M19) [extracellular space] <=> Carboxylamiodarone Glucuronide (M19) [periplasm]. Carboxylamiodarone Glucuronide (M19) diffusion extracellular to periplasm, no gene assigned.
- Carboxylamiodarone Glucuronide (M19) [periplasm] + H+ [periplasm] => Carboxylamiodarone Glucuronide (M19) [cytosol] + H+ [cytosol]. Glucuronate transport in via proton symport Carboxylamiodarone Glucuronide (M19), periplasmatic, no gene assigned.
- Carboxylamiodarone (M12) [cytosol] => Carboxylamiodarone (M12) [periplasm]. beta-glucuronidase reaction product export Carboxylamiodarone (M12), periplasmatic, no gene assigned.
- Carboxylamiodarone (M12) [extracellular space] <=> Carboxylamiodarone (M12) [periplasm]. Carboxylamiodarone (M12) diffusion extracellular to periplasm, no gene assigned.
- Amiodarone Glucuronide (M16) [extracellular space] <=> Amiodarone Glucuronide (M16) [periplasm]. Amiodarone Glucuronide (M16) diffusion extracellular to periplasm, no gene assigned.
- Amiodarone Glucuronide (M16) [periplasm] + H+ [periplasm] => Amiodarone Glucuronide (M16) [cytosol] + H+ [cytosol]. Glucuronate transport in via proton symport Amiodarone Glucuronide (M16), periplasmatic, no gene assigned.
- Amiodarone [cytosol] => Amiodarone [periplasm]. beta-glucuronidase reaction product export Amiodarone, periplasmatic, no gene assigned.
- Amiodarone [extracellular space] <=> Amiodarone [periplasm]. Amiodarone diffusion extracellular to periplasm, no gene assigned.
- Amantadine M6 Glucuronide [extracellular space] <=> Amantadine M6 Glucuronide [periplasm]. Amantadine M6 Glucuronide diffusion extracellular to periplasm, no gene assigned.
- Amantadine M6 Glucuronide [periplasm] + H+ [periplasm] => Amantadine M6 Glucuronide [cytosol] + H+ [cytosol]. Glucuronate transport in via proton symport Amantadine M6 Glucuronide, periplasmatic, no gene assigned.
- Oxidation Product Of M3 M6 [cytosol] => Oxidation Product Of M3 M6 [periplasm]. beta-glucuronidase reaction product export Oxidation Product Of M3 M6, periplasmatic, no gene assigned.
- Oxidation Product Of M3 M6 [extracellular space] <=> Oxidation Product Of M3 M6 [periplasm]. Oxidation Product Of M3 M6 diffusion extracellular to periplasm, no gene assigned.
- 4-Aminobenzoylglycine Glucuronide [extracellular space] <=> 4-Aminobenzoylglycine Glucuronide [periplasm]. 4-Aminobenzoylglycine Glucuronide diffusion extracellular to periplasm, no gene assigned.
- 4-Aminobenzoylglycine Glucuronide [periplasm] + H+ [periplasm] => 4-Aminobenzoylglycine Glucuronide [cytosol] + H+ [cytosol]. Glucuronate transport in via proton symport 4-Aminobenzoylglycine Glucuronide, periplasmatic, no gene assigned.
- 4-Aminobenzoylglycine [cytosol] => 4-Aminobenzoylglycine [periplasm]. beta-glucuronidase reaction product export 4-Aminobenzoylglycine, periplasmatic, no gene assigned.
- 4-Aminobenzoylglycine [extracellular space] <=> 4-Aminobenzoylglycine [periplasm]. 4-Aminobenzoylglycine diffusion extracellular to periplasm, no gene assigned.
- 7-Amino Nitrozepam [extracellular space] <=> 7-Amino Nitrozepam [periplasm]. 7-Amino Nitrozepam diffusion extracellular to periplasm, no gene assigned.
- L-arabinose [extracellular space] <=> L-arabinose [periplasm]. L-arabinose diffusion extracellular to periplasm, no gene assigned.
- L-arabinose [periplasm] + ATP [cytosol] + H2O [cytosol] => ADP [cytosol] + L-arabinose [cytosol] + H+ [cytosol] + phosphate [cytosol]. L-arabinose transport via ABC system, periplasmatic (EC 3.6.3.17), no gene assigned.
- L-arabinose [periplasm] + H+ [periplasm] <=> L-arabinose [cytosol] + H+ [cytosol]. L-arabinose transport via proton symport, periplasmatic, no gene assigned.
- Arbutin [extracellular space] <=> Arbutin [periplasm]. Arbutin diffusion extracellular to periplasm, no gene assigned.
- Arbutin [periplasm] + Phosphoenolpyruvate [cytosol] => Arbutin 6-phosphate [cytosol] + Pyruvate [cytosol]. arbutin transport via PEP:Pyr PTS, periplasmatic, no gene assigned.
- L-arginine [extracellular space] <=> L-arginine [periplasm]. L-arginine diffusion extracellular to periplasm, no gene assigned.
- L-arginine [periplasm] + Ornithine [cytosol] <=> L-arginine [cytosol] + Ornithine [periplasm]. Y+Lat2 Utilized Transport, periplasmatic, no gene assigned.
- ATP [cytosol] + H2O [cytosol] + Ornithine [periplasm] => ADP [cytosol] + H+ [cytosol] + Ornithine [cytosol] + phosphate [cytosol]. ornithine transport via ABC system, periplasmatic (EC 3.6.3.21), no gene assigned.
- Ornithine [cytosol] + Putrescine [periplasm] <=> Ornithine [periplasm] + Putrescine [cytosol]. putrescine/ornithine antiporter, periplasmatic, no gene assigned.
- Ornithine [extracellular space] <=> Ornithine [periplasm]. Ornithine diffusion extracellular to periplasm, no gene assigned.
- Putrescine [cytosol] => Putrescine [periplasm]. putrescine excretion (cytosol to extracellular), periplasmatic, no gene assigned.
- ATP [cytosol] + H2O [cytosol] + Putrescine [periplasm] => ADP [cytosol] + H+ [cytosol] + phosphate [cytosol] + Putrescine [cytosol]. Putrescine-ABC transport, periplasmatic (EC 3.6.3.31), no gene assigned.
- H+ [periplasm] + Putrescine [periplasm] => H+ [cytosol] + Putrescine [cytosol]. putrescine transport in via proton symport, periplasmatic, no gene assigned.
- Putrescine [extracellular space] <=> Putrescine [periplasm]. Putrescine diffusion extracellular to periplasm, no gene assigned.
- L-asparagine [extracellular space] <=> L-asparagine [periplasm]. L-asparagine diffusion extracellular to periplasm, no gene assigned.
- L-asparagine [periplasm] + H+ [periplasm] <=> L-asparagine [cytosol] + H+ [cytosol]. L-asparagine reversible transport via proton symport, periplasmatic, no gene assigned.
- arsenite [extracellular space] <=> arsenite [periplasm]. arsenite diffusion extracellular to periplasm, no gene assigned.
- arsenite [periplasm] <=> arsenite [cytosol]. arsenite transport via diffusion, periplasmatic, no gene assigned.
- arsenate [extracellular space] <=> arsenate [periplasm]. arsenate diffusion extracellular to periplasm, no gene assigned.
- arsenate [periplasm] <=> arsenate [cytosol]. Arsenate transport via permease, periplasmatic, no gene assigned.
- L-aspartate [extracellular space] <=> L-aspartate [periplasm]. L-aspartate diffusion extracellular to periplasm, no gene assigned.
- L-aspartate [periplasm] + ATP [cytosol] + H2O [cytosol] => ADP [cytosol] + L-aspartate [cytosol] + H+ [cytosol] + phosphate [cytosol]. L-aspartate transport via ABC system, periplasmatic (EC 3.6.3.21), no gene assigned.
- L-aspartate [periplasm] + 2 H+ [periplasm] => L-aspartate [cytosol] + 2 H+ [cytosol]. Aspartate transport via proton symport (2 H) irreversible, periplasmatic, no gene assigned.
- L-aspartate [periplasm] + 3 H+ [periplasm] => L-aspartate [cytosol] + 3 H+ [cytosol]. L-asparate transport via proton symport (3 H), periplasmatic, no gene assigned.
- atorvastatin-acid [cytosol] => atorvastatin-acid [periplasm]. beta-glucuronidase reaction product export atorvastatin-acid, periplasmatic, no gene assigned.
- atorvastatin-acid [extracellular space] <=> atorvastatin-acid [periplasm]. atorvastatin-acid diffusion extracellular to periplasm, no gene assigned.
- atorvastatin-acyl-glucuronide / G2 [extracellular space] <=> atorvastatin-acyl-glucuronide / G2 [periplasm]. atorvastatin-acyl-glucuronide / G2 diffusion extracellular to periplasm, no gene assigned.
- atorvastatin-acyl-glucuronide / G2 [periplasm] + H+ [periplasm] => atorvastatin-acyl-glucuronide / G2 [cytosol] + H+ [cytosol]. Glucuronate transport in via proton symport atorvastatin-acyl-glucuronide / G2, periplasmatic, no gene assigned.
- atorvastatin-ether-glucuronide -G1 [extracellular space] <=> atorvastatin-ether-glucuronide -G1 [periplasm]. atorvastatin-ether-glucuronide -G1 diffusion extracellular to periplasm, no gene assigned.
- atorvastatin-ether-glucuronide -G1 [periplasm] + H+ [periplasm] => atorvastatin-ether-glucuronide -G1 [cytosol] + H+ [cytosol]. Glucuronate transport in via proton symport atorvastatin-ether-glucuronide -G1, periplasmatic, no gene assigned.
- atorvastatin-lactone-ether-glucuronide / G3 [extracellular space] <=> atorvastatin-lactone-ether-glucuronide / G3 [periplasm]. atorvastatin-lactone-ether-glucuronide / G3 diffusion extracellular to periplasm, no gene assigned.
- atorvastatin-lactone-ether-glucuronide / G3 [periplasm] + H+ [periplasm] => atorvastatin-lactone-ether-glucuronide / G3 [cytosol] + H+ [cytosol]. Glucuronate transport in via proton symport atorvastatin-lactone-ether-glucuronide / G3, periplasmatic, no gene assigned.
- atorvastatin-lactone [cytosol] => atorvastatin-lactone [periplasm]. beta-glucuronidase reaction product export atorvastatin-lactone, periplasmatic, no gene assigned.
- atorvastatin-lactone [extracellular space] <=> atorvastatin-lactone [periplasm]. atorvastatin-lactone diffusion extracellular to periplasm, no gene assigned.
- Bis-(P-Hydroxy-Phenyl)-Pyridyl-2-Methane Glucuronide [extracellular space] <=> Bis-(P-Hydroxy-Phenyl)-Pyridyl-2-Methane Glucuronide [periplasm]. Bis-(P-Hydroxy-Phenyl)-Pyridyl-2-Methane Glucuronide diffusion extracellular to periplasm, no gene assigned.
- Bis-(P-Hydroxy-Phenyl)-Pyridyl-2-Methane Glucuronide [periplasm] + H+ [periplasm] => Bis-(P-Hydroxy-Phenyl)-Pyridyl-2-Methane Glucuronide [cytosol] + H+ [cytosol]. Glucuronate transport in via proton symport Bis-(P-Hydroxy-Phenyl)-Pyridyl-2-Methane Glucuronide, periplasmatic, no gene assigned.
- (Bis-(P-Hydroxyphenyl)-Pyridyl-2-Methane [cytosol] => (Bis-(P-Hydroxyphenyl)-Pyridyl-2-Methane [periplasm]. beta-glucuronidase reaction product export (Bis-(P-Hydroxyphenyl)-Pyridyl-2-Methane, periplasmatic, no gene assigned.
- (Bis-(P-Hydroxyphenyl)-Pyridyl-2-Methane [extracellular space] <=> (Bis-(P-Hydroxyphenyl)-Pyridyl-2-Methane [periplasm]. (Bis-(P-Hydroxyphenyl)-Pyridyl-2-Methane diffusion extracellular to periplasm, no gene assigned.
- BILR 355 [cytosol] => BILR 355 [periplasm]. beta-glucuronidase reaction product export BILR 355, periplasmatic, no gene assigned.
- BILR 355 [extracellular space] <=> BILR 355 [periplasm]. BILR 355 diffusion extracellular to periplasm, no gene assigned.
- BILR M10 [extracellular space] <=> BILR M10 [periplasm]. BILR M10 diffusion extracellular to periplasm, no gene assigned.
- BILR M10 [periplasm] + H+ [periplasm] => BILR M10 [cytosol] + H+ [cytosol]. Glucuronate transport in via proton symport BILR M10, periplasmatic, no gene assigned.
- BILR M12 [extracellular space] <=> BILR M12 [periplasm]. BILR M12 diffusion extracellular to periplasm, no gene assigned.
- BILR M12 [periplasm] + H+ [periplasm] => BILR M12 [cytosol] + H+ [cytosol]. Glucuronate transport in via proton symport BILR M12, periplasmatic, no gene assigned.
- BILR M14 [cytosol] => BILR M14 [periplasm]. beta-glucuronidase reaction product export BILR M14, periplasmatic, no gene assigned.
- BILR M14 [extracellular space] <=> BILR M14 [periplasm]. BILR M14 diffusion extracellular to periplasm, no gene assigned.
- BILR M15 [extracellular space] <=> BILR M15 [periplasm]. BILR M15 diffusion extracellular to periplasm, no gene assigned.
- BILR M15 [periplasm] + H+ [periplasm] => BILR M15 [cytosol] + H+ [cytosol]. Glucuronate transport in via proton symport BILR M15, periplasmatic, no gene assigned.
- BILR M16 [extracellular space] <=> BILR M16 [periplasm]. BILR M16 diffusion extracellular to periplasm, no gene assigned.
- BILR M16 [periplasm] + H+ [periplasm] => BILR M16 [cytosol] + H+ [cytosol]. Glucuronate transport in via proton symport BILR M16, periplasmatic, no gene assigned.
- BILR M7 [cytosol] => BILR M7 [periplasm]. beta-glucuronidase reaction product export BILR M7, periplasmatic, no gene assigned.
- BILR M7 [extracellular space] <=> BILR M7 [periplasm]. BILR M7 diffusion extracellular to periplasm, no gene assigned.
- Bosentan Glucuronide [extracellular space] <=> Bosentan Glucuronide [periplasm]. Bosentan Glucuronide diffusion extracellular to periplasm, no gene assigned.
- Bosentan Glucuronide [periplasm] + H+ [periplasm] => Bosentan Glucuronide [cytosol] + H+ [cytosol]. Glucuronate transport in via proton symport Bosentan Glucuronide, periplasmatic, no gene assigned.
- Bosentan [cytosol] => Bosentan [periplasm]. beta-glucuronidase reaction product export Bosentan, periplasmatic, no gene assigned.
- Bosentan [extracellular space] <=> Bosentan [periplasm]. Bosentan diffusion extracellular to periplasm, no gene assigned.
- Biotin [extracellular space] <=> Biotin [periplasm]. Biotin diffusion extracellular to periplasm, no gene assigned.
- Biotin [periplasm] <=> Biotin [cytosol]. Biotin uptake via permease (reversible), periplasmatic, no gene assigned.
- butanesulfonate [extracellular space] <=> butanesulfonate [periplasm]. butanesulfonate diffusion extracellular to periplasm, no gene assigned.
- ATP [cytosol] + butanesulfonate [periplasm] + H2O [cytosol] => ADP [cytosol] + butanesulfonate [cytosol] + H+ [cytosol] + phosphate [cytosol]. butanesulfonate transport via ABC system, periplasmatic, no gene assigned.
- Benzamide [periplasm] + H+ [periplasm] <=> Benzamide [cytosol] + H+ [cytosol]. Benzamide transport via proton symport, periplasm, no gene assigned.
- Benzoic Acid Glucuronide [extracellular space] <=> Benzoic Acid Glucuronide [periplasm]. Benzoic Acid Glucuronide diffusion extracellular to periplasm, no gene assigned.
- Benzoic Acid Glucuronide [periplasm] + H+ [periplasm] => Benzoic Acid Glucuronide [cytosol] + H+ [cytosol]. Glucuronate transport in via proton symport Benzoic Acid Glucuronide, periplasmatic, no gene assigned.
- benzoate [cytosol] => benzoate [periplasm]. beta-glucuronidase reaction product export Benzoate, periplasmatic, no gene assigned.
- benzoate [extracellular space] <=> benzoate [periplasm]. benzoate diffusion extracellular to periplasm, no gene assigned.
- chenodeoxycholate [extracellular space] <=> chenodeoxycholate [periplasm]. chenodeoxycholate diffusion extracellular to periplasm, no gene assigned.
- chenodeoxycholate [periplasm] + H+ [periplasm] <=> chenodeoxycholate [cytosol] + H+ [cytosol]. Bile acid transport, chenodeoxycholate, periplasmatic, no gene assigned.
- calcium(2+) [extracellular space] <=> calcium(2+) [periplasm]. calcium(2+) diffusion extracellular to periplasm (EC 3.6.3.8), no gene assigned.
- calcium(2+) [periplasm] + H+ [cytosol] => calcium(2+) [cytosol] + H+ [periplasm]. Calcium transport via proton antiport, irreversible, periplasmatic, no gene assigned.
- S-carboxy ibuprofen glucuronide [extracellular space] <=> S-carboxy ibuprofen glucuronide [periplasm]. S-carboxy ibuprofen glucuronide diffusion extracellular to periplasm, no gene assigned.
- S-carboxy ibuprofen glucuronide [periplasm] + H+ [periplasm] => S-carboxy ibuprofen glucuronide [cytosol] + H+ [cytosol]. Glucuronate transport in via proton symport (in),S-carboxy ibuprofen glucuronide, periplasmatic, no gene assigned.
- S-carboxy ibuprofen [cytosol] => S-carboxy ibuprofen [periplasm]. beta-glucuronidase reaction product export,S-carboxy ibuprofen, periplasmatic, no gene assigned.
- S-carboxy ibuprofen [extracellular space] <=> S-carboxy ibuprofen [periplasm]. S-carboxy ibuprofen diffusion extracellular to periplasm, no gene assigned.
- Cob(I)alamin [extracellular space] <=> Cob(I)alamin [periplasm]. Cob(I)alamin diffusion extracellular to periplasm, no gene assigned.
- ATP [cytosol] + Cob(I)alamin [periplasm] + H2O [cytosol] => ADP [cytosol] + Cob(I)alamin [cytosol] + H+ [cytosol] + phosphate [cytosol]. Cob(1)alamin transport via ABC system, periplasmatic (EC 3.6.3.33), no gene assigned.
- Cob(I)alamin [cytosol] => Cob(I)alamin [periplasm]. Cobalamin secretion, periplasmatic, no gene assigned.
- Cob(II)alamin [extracellular space] <=> Cob(II)alamin [periplasm]. Cob(II)alamin diffusion extracellular to periplasm, no gene assigned.
- ATP [cytosol] + Cob(II)alamin [periplasm] + H2O [cytosol] => ADP [cytosol] + Cob(II)alamin [cytosol] + H+ [cytosol] + phosphate [cytosol]. Cob(II)alamin transport via ABC system, periplasmatic, no gene assigned.
- Carbamazepine Glucuronide [extracellular space] <=> Carbamazepine Glucuronide [periplasm]. Carbamazepine Glucuronide diffusion extracellular to periplasm, no gene assigned.
- Carbamazepine Glucuronide [periplasm] + H+ [periplasm] => Carbamazepine Glucuronide [cytosol] + H+ [cytosol]. Glucuronate transport in via proton symport Carbamazepine Glucuronide, periplasmatic, no gene assigned.
- Carbamazepine [cytosol] => Carbamazepine [periplasm]. beta-glucuronidase reaction product export Carbamazepine, periplasmatic, no gene assigned.
- Carbamazepine [extracellular space] <=> Carbamazepine [periplasm]. Carbamazepine diffusion extracellular to periplasm, no gene assigned.
- ATP [cytosol] + Cadmium [cytosol] + H2O [cytosol] => ADP [cytosol] + Cadmium [periplasm] + H+ [cytosol] + phosphate [cytosol]. cadmium transport out via ABC system, periplasmatic, no gene assigned.
- Cadmium [extracellular space] <=> Cadmium [periplasm]. Cadmium diffusion extracellular to periplasm, no gene assigned.
- CD6168 Glucuronide [extracellular space] <=> CD6168 Glucuronide [periplasm]. CD6168 Glucuronide diffusion extracellular to periplasm, no gene assigned.
- CD6168 Glucuronide [periplasm] + H+ [periplasm] => CD6168 Glucuronide [cytosol] + H+ [cytosol]. Glucuronate transport in via proton symport CD6168 Glucuronide, periplasmatic, no gene assigned.
- CD6168 [cytosol] => CD6168 [periplasm]. beta-glucuronidase reaction product export CD6168, periplasmatic, no gene assigned.
- CD6168 [extracellular space] <=> CD6168 [periplasm]. CD6168 diffusion extracellular to periplasm, no gene assigned.
- cellobiose [extracellular space] <=> cellobiose [periplasm]. cellobiose diffusion extracellular to periplasm, no gene assigned.
- cellobiose [periplasm] + Phosphoenolpyruvate [cytosol] => 6-Phospho-beta-D-glucosyl-(1,4)-D-glucose [cytosol] + Pyruvate [cytosol]. cellobiose transport via PEPPyr PTS, periplasmatic, no gene assigned.
- L-cysteinylglycine [extracellular space] <=> L-cysteinylglycine [periplasm]. L-cysteinylglycine diffusion extracellular to periplasm, no gene assigned.
- ATP [cytosol] + L-cysteinylglycine [periplasm] + H2O [cytosol] => ADP [cytosol] + L-cysteinylglycine [cytosol] + H+ [cytosol] + phosphate [cytosol]. L-cysteinylglycine transport via ABC system, periplasmatic, no gene assigned.
- Chloramphenicol 3-Glucuronide [extracellular space] <=> Chloramphenicol 3-Glucuronide [periplasm]. Chloramphenicol 3-Glucuronide diffusion extracellular to periplasm, no gene assigned.
- Chloramphenicol 3-Glucuronide [periplasm] + H+ [periplasm] => Chloramphenicol 3-Glucuronide [cytosol] + H+ [cytosol]. Glucuronate transport in via proton symport Chloramphenicol 3-Glucuronide, periplasmatic, no gene assigned.
- Chloramphenicol [cytosol] => Chloramphenicol [periplasm]. beta-glucuronidase reaction product export Chloramphenicol, periplasmatic, no gene assigned.
- Chloramphenicol [extracellular space] <=> Chloramphenicol [periplasm]. Chloramphenicol diffusion extracellular to periplasm, no gene assigned.
- Cholate [extracellular space] <=> Cholate [periplasm]. Cholate diffusion extracellular to periplasm, no gene assigned.
- Cholate [periplasm] + H+ [periplasm] <=> Cholate [cytosol] + H+ [cytosol]. Bile acid transport, cholate, periplasmatic, no gene assigned.
- Choline [extracellular space] <=> Choline [periplasm]. Choline diffusion extracellular to periplasm, no gene assigned.
- Choline [periplasm] + H+ [periplasm] <=> Choline [cytosol] + H+ [cytosol]. choline transport via proton symport, reversible, periplasmatic, no gene assigned.
- Citrate [extracellular space] <=> Citrate [periplasm]. Citrate diffusion extracellular to periplasm, no gene assigned.
- Citrate [periplasm] + Succinate [cytosol] <=> Citrate [cytosol] + Succinate [periplasm]. Citrate transport via succinate antiport, periplasmatic, no gene assigned.
- 2 H+ [periplasm] + Succinate [periplasm] => 2 H+ [cytosol] + Succinate [cytosol]. succinate transport via proton symport (2 H), periplasmatic, no gene assigned.
- Succinate [cytosol] <=> Succinate [periplasm]. Succinate transport via diffusion, periplasmatic, no gene assigned.
- 3 H+ [periplasm] + Succinate [periplasm] => 3 H+ [cytosol] + Succinate [cytosol]. Succintate transport via proton symport (3 H), periplasmatic, no gene assigned.
- Succinate [extracellular space] <=> Succinate [periplasm]. Succinate diffusion extracellular to periplasm, no gene assigned.
- Carboxycelecoxib Glucuronide [extracellular space] <=> Carboxycelecoxib Glucuronide [periplasm]. Carboxycelecoxib Glucuronide diffusion extracellular to periplasm, no gene assigned.
- Carboxycelecoxib Glucuronide [periplasm] + H+ [periplasm] => Carboxycelecoxib Glucuronide [cytosol] + H+ [cytosol]. Glucuronate transport in via proton symport Carboxycelecoxib Glucuronide, periplasmatic, no gene assigned.
- Carboxycelecoxib [cytosol] => Carboxycelecoxib [periplasm]. beta-glucuronidase reaction product export Carboxycelecoxib, periplasmatic, no gene assigned.
- Carboxycelecoxib [extracellular space] <=> Carboxycelecoxib [periplasm]. Carboxycelecoxib diffusion extracellular to periplasm, no gene assigned.
- Celecoxib Glucuronide [extracellular space] <=> Celecoxib Glucuronide [periplasm]. Celecoxib Glucuronide diffusion extracellular to periplasm, no gene assigned.
- Celecoxib Glucuronide [periplasm] + H+ [periplasm] => Celecoxib Glucuronide [cytosol] + H+ [cytosol]. Glucuronate transport in via proton symport Celecoxib Glucuronide, periplasmatic, no gene assigned.
- Celecoxib [cytosol] => Celecoxib [periplasm]. beta-glucuronidase reaction product export Celecoxib, periplasmatic, no gene assigned.
- Celecoxib [extracellular space] <=> Celecoxib [periplasm]. Celecoxib diffusion extracellular to periplasm, no gene assigned.
- Clopidogrel Carboxylic Acid [cytosol] => Clopidogrel Carboxylic Acid [periplasm]. beta-glucuronidase reaction product export Clopidogrel Carboxylic Acid, periplasmatic, no gene assigned.
- Clopidogrel Carboxylic Acid [extracellular space] <=> Clopidogrel Carboxylic Acid [periplasm]. Clopidogrel Carboxylic Acid diffusion extracellular to periplasm, no gene assigned.
- Clopidogrel Acyl-Beta-D-Glucuronide [extracellular space] <=> Clopidogrel Acyl-Beta-D-Glucuronide [periplasm]. Clopidogrel Acyl-Beta-D-Glucuronide diffusion extracellular to periplasm, no gene assigned.
- Clopidogrel Acyl-Beta-D-Glucuronide [periplasm] + H+ [periplasm] => Clopidogrel Acyl-Beta-D-Glucuronide [cytosol] + H+ [cytosol]. Glucuronate transport in via proton symport Clopidogrel Acyl-Beta-D-Glucuronide, periplasmatic, no gene assigned.
- Chloride [extracellular space] <=> Chloride [periplasm]. Chloride diffusion extracellular to periplasm, no gene assigned.
- Chloride [periplasm] <=> Chloride [cytosol]. Major Facilitator(MFS) TCDB:2.A.1.14.6, periplasmatic, no gene assigned.
- CO2 [extracellular space] <=> CO2 [periplasm]. carbon dioxide diffusion extracellular to periplasm, no gene assigned.
- CO2 [periplasm] <=> CO2 [cytosol]. CO2 Transporter via Diffusion, periplasmatic, no gene assigned.
- Co2+ [extracellular space] <=> Co2+ [periplasm]. Co2+ diffusion extracellular to periplasm, no gene assigned.
- Co2+ [cytosol] <=> Co2+ [periplasm]. cobalt transport in/out via permease (no H+), periplasmatic, no gene assigned.
- L-Carnitine [extracellular space] <=> L-Carnitine [periplasm]. L-Carnitine diffusion extracellular to periplasm, no gene assigned.
- L-Carnitine [periplasm] + gamma-butyrobetaine [cytosol] <=> L-Carnitine [cytosol] + gamma-butyrobetaine [periplasm]. Carnitine/butyrobetaine antiporter, periplasmatic, no gene assigned.
- gamma-butyrobetaine [extracellular space] <=> gamma-butyrobetaine [periplasm]. gamma-butyrobetaine diffusion extracellular to periplasm, no gene assigned.
- cerivastatin-M1 [cytosol] => cerivastatin-M1 [periplasm]. beta-glucuronidase reaction product export cerivastatin-M1, periplasmatic, no gene assigned.
- cerivastatin-M1 [extracellular space] <=> cerivastatin-M1 [periplasm]. cerivastatin-M1 diffusion extracellular to periplasm, no gene assigned.
- cerivastatin-M23 [cytosol] => cerivastatin-M23 [periplasm]. beta-glucuronidase reaction product export cerivastatin-M23, periplasmatic, no gene assigned.
- cerivastatin-M23 [extracellular space] <=> cerivastatin-M23 [periplasm]. cerivastatin-M23 diffusion extracellular to periplasm, no gene assigned.
- cytosine [extracellular space] <=> cytosine [periplasm]. cytosine diffusion extracellular to periplasm, no gene assigned.
- cytosine [periplasm] + H+ [periplasm] => cytosine [cytosol] + H+ [cytosol]. cytosine transport in via proton symport, periplasmatic, no gene assigned.
- crotonobetaine [extracellular space] <=> crotonobetaine [periplasm]. crotonobetaine diffusion extracellular to periplasm, no gene assigned.
- crotonobetaine [cytosol] => crotonobetaine [periplasm]. Crotonobetaine transport, periplasmatic, no gene assigned.